One subsystem of SRR9221904.asm1 (Gibbons-Lab/2021_microbiome_course_data), a genome-scale metabolic model of an organism or community that the file does not name: 14 reactions and 15 genes.
The model file names no subsystems; reactions are grouped by the subsystem or pathway that their identifiers have in BiGG, VMH, KEGG or MetaCyc, so a group may be only a fragment of its pathway.

1. Glucose 6 phosphate isomerase, EC 5.1.3.15, 5.3.1.9
   D-Glucose 6-phosphate ⇌ Beta D glucose 6 phosphate  (cytosol)
   Genes: k79_29_21

2. Beta-D-Glucose-6-phosphate NADP+ 1-oxoreductase, EC 1.1.1.363, 1.1.1.49
   Beta D glucose 6 phosphate + NADP+ → 6-phospho-D-glucono-1,5-lactone + H+ + NADPH  (cytosol)

3. 6-phosphogluconolactonase, EC 3.1.1.31
   6-phospho-D-glucono-1,5-lactone + H2O → 6-Phospho-D-gluconate + H+  (cytosol)
   Genes: k79_101_198

4. 6-phosphogluconate dehydratase, EC 4.2.1.12
   6-Phospho-D-gluconate → 2-Dehydro-3-deoxy-D-gluconate 6-phosphate + H2O  (cytosol)
   Genes: k79_28_13

5. 2-dehydro-3-deoxy-phosphogluconate aldolase, EC 4.1.2.14, 4.1.2.55
   2-Dehydro-3-deoxy-D-gluconate 6-phosphate → Glyceraldehyde 3-phosphate + Pyruvate  (cytosol)
   Genes: k79_25_14

6. Transketolase, EC 2.2.1.1
   Alpha-D-Ribose 5-phosphate + D-Xylulose 5-phosphate ⇌ Glyceraldehyde 3-phosphate + Sedoheptulose 7-phosphate  (cytosol)
   Genes: k79_100_67

7. Transketolase, EC 2.2.1.1
   D-Erythrose 4-phosphate + D-Xylulose 5-phosphate ⇌ D-Fructose 6-phosphate + Glyceraldehyde 3-phosphate  (cytosol)
   Genes: k79_100_67

8. Phosphofructokinase (s7p), EC 2.7.1.11
   ATP + Sedoheptulose 7-phosphate → ADP + H+ + Sedoheptulose 1,7-bisphosphate  (cytosol)
   Genes: k79_72_84

9. Sedoheptulose 1,7-bisphosphate D-glyceraldehyde-3-phosphate-lyase, EC 4.1.2.13
   Sedoheptulose 1,7-bisphosphate ⇌ Dihydroxyacetone phosphate + D-Erythrose 4-phosphate  (cytosol)
   Genes: k79_70_13 or k79_75_23

10. Sedoheptulose-bisphosphatase, EC 3.1.3.11, 3.1.3.37
   H2O + Sedoheptulose 1,7-bisphosphate → Phosphate + Sedoheptulose 7-phosphate  (cytosol)
   Genes: k79_101_2 or k79_42_52

11. Phosphogluconate dehydrogenase, EC 1.1.1.351, 1.1.1.44
   6-Phospho-D-gluconate + NADP+ → CO2 + NADPH + D-Ribulose 5-phosphate  (cytosol)
   Genes: k79_72_69

12. Ribulose 5-phosphate 3-epimerase, EC 5.1.3.1
   D-Ribulose 5-phosphate ⇌ D-Xylulose 5-phosphate  (cytosol)
   Genes: k79_30_6

13. Ribose-5-phosphate isomerase, EC 5.3.1.6
   Alpha-D-Ribose 5-phosphate ⇌ D-Ribulose 5-phosphate  (cytosol)
   Genes: k79_101_150 or k79_104_5

14. PPM2_2
   2-deoxy-alpha-D-ribose 1-phosphate → 2-Deoxy-D-ribose 5-phosphate + 2 H+  (cytosol)
   Genes: k79_23_23

Subsystem: Pentose phosphate pathway